thymine degradation in an organism or community that the file does not name
Subsystem of 374_genome (pavan-kumar-s/community_modelling), a genome-scale metabolic model of an organism or community that the file does not name. It holds 3 reactions and 1 gene.

1. 5,6-Dihydrouracil amidohydrolase, EC 3.5.2.2
   H2O + Hydrouracil -> H+ + 3-Ureidopropanoate  (cytosol)
   Genes: NODE_1_402743_404050

2. 5,6-Dihydrothymine amidohydrolase, EC 3.5.2.2
   H2O + Dihydrothymine <-> H+ + 3-Ureidoisobutyrate  (cytosol)
   Genes: NODE_1_402743_404050

3. 5,6-dihydro-5-fluorouracil amidohydrolase, EC 3.5.2.2
   H2O + 5-Fluorodihydrouracil <-> H+ + 2-Fluoro-3-ureidopropionic acid  (cytosol)
   Genes: NODE_1_402743_404050